One subsystem of AGORA2 Escherichia coli KTE183, a genome-scale metabolic model of Escherichia coli KTE183, version 2.01: 15 reactions and 22 genes.

reaction | equation | compartment | EC | gene rule | PMID
S-Alkyl-L-cysteine S-oxide alkyl-sulfenate-lyase | S-Alkyl-L-cysteine S-oxide ⇌ 2-aminoacrylic acid + Alkyl sulfenate | cytosol | - | A13C_RS12785 or WP_001314161.1 | -
Adenosine phosphosulfate reductase (Menaquinol) | Menaquinol 8 + Phosphoadenosine phosphosulfate → 2 H+ + Menaquinone 8 + adenosine 3,5-bismonophosphate(4-) + Sulfite | cytosol | 1.8.4.8 | 1181729.3.1855_12.peg | -
3-Phosphoadenylylsulfate:triglucosyl-1-O-alkyl-2-O-acylglycerol 6-sulfotransferase | alpha-D-Glucosyl-1,6-alpha-D-glucosyl-1,6-alpha-D-glucosyl-1,3-1-O- alkyl-2-O-acylglycerol + Phosphoadenosine phosphosulfate ⇌ 6-Sulfo-alpha-D-glucosyl-1,6-alpha-D-glucosyl-1,6-alpha-D-glucosyl- 1,3-1-O-alkyl-2-O-acylglycerol + H+ + adenosine 3,5-bismonophosphate(4-) | cytosol | - | WP_000459865.1 | -
sulfite reductase (NADPH2) | 5 H+ + 3 NADPH + Sulfite → 3 H2O + Hydrogen sulfide + 3 NADP+ | cytosol | 1.8.1.2 | 1181729.3.1856_14.peg or 1181729.3.1857_15.peg | -
Thiosulfate thiol sulfurtransferase | 2 Reduced glutathione + thiosulfate(2-) ⇌ Oxidized glutathione + Hydrogen sulfide + Sulfite | cytosol | - | WP_000144575.1 | -
Thiosulfate Sulfurtransferase | hydrogen cyanide + thiosulfate(2-) ⇌ H+ + Sulfite + thiocyanate | cytosol | 2.8.1.1 | A13C_RS10760 | -
thiol-containing-reductant:hydroperoxide oxidoreductase | 2 Aryl thiol + Hydroperoxide ⇌ H2O + alcohol + Oxidized thiol-containing reductant (R-S-S-R) | cytosol | - | WP_001068682.1 | -
2-mercaptoethanesulfonate,acetoacetate:NADP+ oxidoreductase | Acetoacetate + Coenzyme M + NADP+ ⇌ CO2 + NADPH + 2-(2-Oxopropylthio)ethanesulfonate | cytosol | - | WP_000537432.1 | -
S-Methyl-3-phospho-1-thio-D-glycerate phosphohydrolase | H2O + S-Methyl-3-phospho-1-thio-D-glycerate ⇌ H+ + S-Methyl-1-thio-D-glycerate + phosphate | cytosol | - | WP_001031712.1 or A13C_RS10955 | -
Sulfoacetaldehyde acetyltransferase | phosphate + Sulfoacetaldehyde → Acetyl phosphate + H+ + Sulfite | cytosol | 2.3.3.15 | A13C_RS03570 or WP_001285889.1 | -
Sulfate adenyltransferase | ATP + GTP + H2O + sulfate → 5-adenylyl sulfate(2-) + GDP + phosphate + Diphosphate | cytosol | 2.7.7.4 | A13C_RS14700 and (A13C_RS14695 or WP_000372392.1) | -
Taurine dioxygenase | 2-Oxoglutarate + O2 + Taurine → Aminoacetaldehyde + CO2 + H+ + Sulfite + Succinate | cytosol | 1.14.11.17 | A13C_RS03480 | -
FMN-dependent monooxygenase taurine | Reduced FMN + O2 + Taurine → Aminoacetaldehyde + FMN + H2O + H+ + Sulfite | cytosol | - | WP_000055976.1 or A13C_RS00710 | -
AMP,sulfite:thioredoxin-disulfide oxidoreductase(adenosine-5-phosphosulfate-forming) | H2O + Phosphoadenosine phosphosulfate + Reduced thioredoxin → AMP + 2 H+ + phosphate + Sulfite + Oxidized thioredoxin | cytosol | 1.8.4.10 | A13C_RS14680 and unknown gene | -
Thioredoxin reductase (EC 1.8.1.9) | H+ + NADPH + Oxidized thioredoxin ⇌ NADP+ + Reduced thioredoxin | cytosol | 1.8.1.9 | A13C_RS00925 | -

Subsystem: Sulfur metabolism